Pathway: Fatty acid metabolism - Dermatophagoides pteronyssinus (European house dust mite)
KEGG pathway dpte01212
Organism: Dermatophagoides pteronyssinus (European house dust mite) (Eukaryotes > Animals > other Arthropods > Chelicerates)
Genes are placed on KEGG's reference pathway by orthology. The organism may not use every step.
Class: Pathway map

Fatty acid biosynthesis, elongation (module M00083, complete in this genome)
1. Acetyl-[acyl-carrier protein] + Malonyl-[acyl-carrier protein] => Acetoacetyl-[acp]. Acetyl-[acyl-carrier protein] + Malonyl-[acyl-carrier protein] <=> Acetoacetyl-[acp] + CO2 + Acyl-carrier protein (R04355, EC 2.3.1.179, 2.3.1.85). Catalysed by fatty acid synthase, animal type: 113788529, 113789596, FASN1 (113790804), 113792212, 113794834; 3-oxoacyl-[acyl-carrier-protein] synthase II: 113788815.
2. Acetoacetyl-[acp] => (3R)-3-Hydroxybutanoyl-[acyl-carrier protein]. (3R)-3-Hydroxybutanoyl-[acyl-carrier protein] + NADP+ <=> Acetoacetyl-[acp] + NADPH + H+ (R04533, EC 2.3.1.85, 1.1.1.-). Catalysed by fatty acid synthase, animal type: 113788529, 113789596, FASN1, 113792212, 113794834; carbonyl reductase 4 / 3-oxoacyl-[acyl-carrier protein] reductase beta subunit: 113794323.
3. (3R)-3-Hydroxybutanoyl-[acyl-carrier protein] => But-2-enoyl-[acyl-carrier protein]. (3R)-3-Hydroxybutanoyl-[acyl-carrier protein] <=> But-2-enoyl-[acyl-carrier protein] + H2O (R04428, EC 2.3.1.85). Catalysed by fatty acid synthase, animal type: 113788529, 113789596, FASN1, 113792212, 113794834.
4. But-2-enoyl-[acyl-carrier protein] => Butyryl-[acp]. Butyryl-[acp] + NADP+ <=> But-2-enoyl-[acyl-carrier protein] + NADPH + H+ (R04430, EC 2.3.1.85, 1.3.1.-). Catalysed by fatty acid synthase, animal type: 113788529, 113789596, FASN1, 113792212, 113794834; mitochondrial enoyl-[acyl-carrier protein] reductase / trans-2-enoyl-CoA reductase: 113794589.
5. Butyryl-[acp] + Malonyl-[acyl-carrier protein] => 3-Oxohexanoyl-[acp]. Butyryl-[acp] + Malonyl-[acyl-carrier protein] <=> 3-Oxohexanoyl-[acp] + CO2 + Acyl-carrier protein (R04952, EC 2.3.1.179, 2.3.1.85). Catalysed by fatty acid synthase, animal type: 113788529, 113789596, FASN1, 113792212, 113794834; 3-oxoacyl-[acyl-carrier-protein] synthase II: 113788815.
6. 3-Oxohexanoyl-[acp] => (3R)-3-Hydroxyhexanoyl-[acyl-carrier protein]. (3R)-3-Hydroxyhexanoyl-[acyl-carrier protein] + NADP+ <=> 3-Oxohexanoyl-[acp] + NADPH + H+ (R04953, EC 2.3.1.85, 1.1.1.-). Catalysed by fatty acid synthase, animal type: 113788529, 113789596, FASN1, 113792212, 113794834; carbonyl reductase 4 / 3-oxoacyl-[acyl-carrier protein] reductase beta subunit: 113794323.
7. (3R)-3-Hydroxyhexanoyl-[acyl-carrier protein] => trans-Hex-2-enoyl-[acp]. (3R)-3-Hydroxyhexanoyl-[acyl-carrier protein] <=> trans-Hex-2-enoyl-[acp] + H2O (R04954, EC 2.3.1.85). Catalysed by fatty acid synthase, animal type: 113788529, 113789596, FASN1, 113792212, 113794834.
8. trans-Hex-2-enoyl-[acp] => Hexanoyl-[acp]. Hexanoyl-[acp] + NADP+ <=> trans-Hex-2-enoyl-[acp] + NADPH + H+ (R04956, EC 2.3.1.85, 1.3.1.-). Catalysed by fatty acid synthase, animal type: 113788529, 113789596, FASN1, 113792212, 113794834; mitochondrial enoyl-[acyl-carrier protein] reductase / trans-2-enoyl-CoA reductase: 113794589.
9. Hexanoyl-[acp] + Malonyl-[acyl-carrier protein] => 3-Oxooctanoyl-[acp]. Hexanoyl-[acp] + Malonyl-[acyl-carrier protein] <=> 3-Oxooctanoyl-[acp] + CO2 + Acyl-carrier protein (R04957, EC 2.3.1.179, 2.3.1.85). Catalysed by fatty acid synthase, animal type: 113788529, 113789596, FASN1, 113792212, 113794834; 3-oxoacyl-[acyl-carrier-protein] synthase II: 113788815.
10. 3-Oxooctanoyl-[acp] => (3R)-3-Hydroxyoctanoyl-[acyl-carrier protein]. (3R)-3-Hydroxyoctanoyl-[acyl-carrier protein] + NADP+ <=> 3-Oxooctanoyl-[acp] + NADPH + H+ (R04536, EC 2.3.1.85, 1.1.1.-). Catalysed by fatty acid synthase, animal type: 113788529, 113789596, FASN1, 113792212, 113794834; carbonyl reductase 4 / 3-oxoacyl-[acyl-carrier protein] reductase beta subunit: 113794323.
11. (3R)-3-Hydroxyoctanoyl-[acyl-carrier protein] => trans-Oct-2-enoyl-[acp]. (3R)-3-Hydroxyoctanoyl-[acyl-carrier protein] <=> trans-Oct-2-enoyl-[acp] + H2O (R04537, EC 2.3.1.85). Catalysed by fatty acid synthase, animal type: 113788529, 113789596, FASN1, 113792212, 113794834.
12. trans-Oct-2-enoyl-[acp] => Octanoyl-[acp]. Octanoyl-[acp] + NADP+ <=> trans-Oct-2-enoyl-[acp] + NADPH + H+ (R04959, EC 2.3.1.85, 1.3.1.-). Catalysed by fatty acid synthase, animal type: 113788529, 113789596, FASN1, 113792212, 113794834; mitochondrial enoyl-[acyl-carrier protein] reductase / trans-2-enoyl-CoA reductase: 113794589.
13. Octanoyl-[acp] + Malonyl-[acyl-carrier protein] => 3-Oxodecanoyl-[acp]. Octanoyl-[acp] + Malonyl-[acyl-carrier protein] <=> 3-Oxodecanoyl-[acp] + CO2 + Acyl-carrier protein (R04960, EC 2.3.1.179, 2.3.1.85). Catalysed by fatty acid synthase, animal type: 113788529, 113789596, FASN1, 113792212, 113794834; 3-oxoacyl-[acyl-carrier-protein] synthase II: 113788815.
14. 3-Oxodecanoyl-[acp] => (3R)-3-Hydroxydecanoyl-[acyl-carrier protein]. (3R)-3-Hydroxydecanoyl-[acyl-carrier protein] + NADP+ <=> 3-Oxodecanoyl-[acp] + NADPH (R04534, EC 2.3.1.85, 1.1.1.-). Catalysed by fatty acid synthase, animal type: 113788529, 113789596, FASN1, 113792212, 113794834; carbonyl reductase 4 / 3-oxoacyl-[acyl-carrier protein] reductase beta subunit: 113794323.
15. (3R)-3-Hydroxydecanoyl-[acyl-carrier protein] => trans-Dec-2-enoyl-[acp]. (3R)-3-Hydroxydecanoyl-[acyl-carrier protein] <=> trans-Dec-2-enoyl-[acp] + H2O (R04535, EC 2.3.1.85). Catalysed by fatty acid synthase, animal type: 113788529, 113789596, FASN1, 113792212, 113794834.
16. trans-Dec-2-enoyl-[acp] => Decanoyl-[acp]. Decanoyl-[acp] + NADP+ <=> trans-Dec-2-enoyl-[acp] + NADPH + H+ (R04962, EC 2.3.1.85, 1.3.1.-). Catalysed by fatty acid synthase, animal type: 113788529, 113789596, FASN1, 113792212, 113794834; mitochondrial enoyl-[acyl-carrier protein] reductase / trans-2-enoyl-CoA reductase: 113794589.
17. Decanoyl-[acp] + Malonyl-[acyl-carrier protein] => 3-Oxododecanoyl-[acp]. Decanoyl-[acp] + Malonyl-[acyl-carrier protein] <=> 3-Oxododecanoyl-[acp] + CO2 + Acyl-carrier protein (R04963, EC 2.3.1.179, 2.3.1.85). Catalysed by fatty acid synthase, animal type: 113788529, 113789596, FASN1, 113792212, 113794834; 3-oxoacyl-[acyl-carrier-protein] synthase II: 113788815.
18. 3-Oxododecanoyl-[acp] => (3R)-3-Hydroxydodecanoyl-[acyl-carrier protein]. (3R)-3-Hydroxydodecanoyl-[acyl-carrier protein] + NADP+ <=> 3-Oxododecanoyl-[acp] + NADPH + H+ (R04964, EC 2.3.1.85, 1.1.1.-). Catalysed by fatty acid synthase, animal type: 113788529, 113789596, FASN1, 113792212, 113794834; carbonyl reductase 4 / 3-oxoacyl-[acyl-carrier protein] reductase beta subunit: 113794323.
19. (3R)-3-Hydroxydodecanoyl-[acyl-carrier protein] => trans-Dodec-2-enoyl-[acp]. (3R)-3-Hydroxydodecanoyl-[acyl-carrier protein] <=> trans-Dodec-2-enoyl-[acp] + H2O (R04965, EC 2.3.1.85). Catalysed by fatty acid synthase, animal type: 113788529, 113789596, FASN1, 113792212, 113794834.
20. trans-Dodec-2-enoyl-[acp] => Dodecanoyl-[acyl-carrier protein]. Dodecanoyl-[acyl-carrier protein] + NADP+ <=> trans-Dodec-2-enoyl-[acp] + NADPH + H+ (R04725, EC 2.3.1.85, 1.3.1.-). Catalysed by fatty acid synthase, animal type: 113788529, 113789596, FASN1, 113792212, 113794834; mitochondrial enoyl-[acyl-carrier protein] reductase / trans-2-enoyl-CoA reductase: 113794589.
21. Dodecanoyl-[acyl-carrier protein] + Malonyl-[acyl-carrier protein] => 3-Oxotetradecanoyl-[acp]. Dodecanoyl-[acyl-carrier protein] + Malonyl-[acyl-carrier protein] <=> 3-Oxotetradecanoyl-[acp] + CO2 + Acyl-carrier protein (R04726, EC 2.3.1.179, 2.3.1.85). Catalysed by fatty acid synthase, animal type: 113788529, 113789596, FASN1, 113792212, 113794834; 3-oxoacyl-[acyl-carrier-protein] synthase II: 113788815.
22. 3-Oxotetradecanoyl-[acp] => (3R)-3-Hydroxytetradecanoyl-[acyl-carrier protein]. (3R)-3-Hydroxytetradecanoyl-[acyl-carrier protein] + NADP+ <=> 3-Oxotetradecanoyl-[acp] + NADPH + H+ (R04566, EC 2.3.1.85, 1.1.1.-). Catalysed by fatty acid synthase, animal type: 113788529, 113789596, FASN1, 113792212, 113794834; carbonyl reductase 4 / 3-oxoacyl-[acyl-carrier protein] reductase beta subunit: 113794323.
23. (3R)-3-Hydroxytetradecanoyl-[acyl-carrier protein] => trans-Tetradec-2-enoyl-[acp]. (3R)-3-Hydroxytetradecanoyl-[acyl-carrier protein] <=> trans-Tetradec-2-enoyl-[acp] + H2O (R04568, EC 2.3.1.85). Catalysed by fatty acid synthase, animal type: 113788529, 113789596, FASN1, 113792212, 113794834.
24. trans-Tetradec-2-enoyl-[acp] => Tetradecanoyl-[acp]. Tetradecanoyl-[acp] + NADP+ <=> trans-Tetradec-2-enoyl-[acp] + NADPH + H+ (R04967, EC 2.3.1.85, 1.3.1.-). Catalysed by fatty acid synthase, animal type: 113788529, 113789596, FASN1, 113792212, 113794834; mitochondrial enoyl-[acyl-carrier protein] reductase / trans-2-enoyl-CoA reductase: 113794589.
25. Tetradecanoyl-[acp] + Malonyl-[acyl-carrier protein] => 3-Oxohexadecanoyl-[acp]. Tetradecanoyl-[acp] + Malonyl-[acyl-carrier protein] <=> 3-Oxohexadecanoyl-[acp] + CO2 + Acyl-carrier protein (R04968, EC 2.3.1.179, 2.3.1.85). Catalysed by fatty acid synthase, animal type: 113788529, 113789596, FASN1, 113792212, 113794834; 3-oxoacyl-[acyl-carrier-protein] synthase II: 113788815.
26. 3-Oxohexadecanoyl-[acp] => (3R)-3-Hydroxypalmitoyl-[acyl-carrier protein]. (3R)-3-Hydroxypalmitoyl-[acyl-carrier protein] + NADP+ <=> 3-Oxohexadecanoyl-[acp] + NADPH + H+ (R04543, EC 2.3.1.85, 1.1.1.-). Catalysed by fatty acid synthase, animal type: 113788529, 113789596, FASN1, 113792212, 113794834; carbonyl reductase 4 / 3-oxoacyl-[acyl-carrier protein] reductase beta subunit: 113794323.
27. (3R)-3-Hydroxypalmitoyl-[acyl-carrier protein] => trans-Hexadec-2-enoyl-[acp]. (3R)-3-Hydroxypalmitoyl-[acyl-carrier protein] <=> trans-Hexadec-2-enoyl-[acp] + H2O (R04544, EC 2.3.1.85). Catalysed by fatty acid synthase, animal type: 113788529, 113789596, FASN1, 113792212, 113794834.
28. trans-Hexadec-2-enoyl-[acp] => Hexadecanoyl-[acp]. Hexadecanoyl-[acp] + NADP+ <=> trans-Hexadec-2-enoyl-[acp] + NADPH + H+ (R04970, EC 2.3.1.85, 1.3.1.-). Catalysed by fatty acid synthase, animal type: 113788529, 113789596, FASN1, 113792212, 113794834; mitochondrial enoyl-[acyl-carrier protein] reductase / trans-2-enoyl-CoA reductase: 113794589.

beta-Oxidation (module M00087, complete in this genome)
1. Palmitoyl-CoA => trans-Hexadec-2-enoyl-CoA. Palmitoyl-CoA + FAD <=> trans-Hexadec-2-enoyl-CoA + FADH2 (R01279, EC 1.3.3.6, 1.3.8.7, 1.3.8.9). Catalysed by acyl-CoA oxidase: 113794175; acyl-CoA dehydrogenase: Mcad (113789833), 113797959; very long chain acyl-CoA dehydrogenase: Acadvl (113799491).
2. trans-Hexadec-2-enoyl-CoA <=> (S)-3-Hydroxyhexadecanoyl-CoA. (S)-3-Hydroxyhexadecanoyl-CoA <=> trans-Hexadec-2-enoyl-CoA + H2O (R04738, EC 4.2.1.17). Catalysed by enoyl-CoA hydratase: Echs1 (113793051); enoyl-CoA hydratase / long-chain 3-hydroxyacyl-CoA dehydrogenase: Mtpalpha (113799485).
3. (S)-3-Hydroxyhexadecanoyl-CoA <=> 3-Oxopalmitoyl-CoA. (S)-3-Hydroxyhexadecanoyl-CoA + NAD+ <=> 3-Oxopalmitoyl-CoA + NADH + H+ (R04737, EC 1.1.1.211, 1.1.1.35). Catalysed by 3-hydroxyacyl-CoA dehydrogenase: 113794498, 113794509; enoyl-CoA hydratase / long-chain 3-hydroxyacyl-CoA dehydrogenase: Mtpalpha.
4. 3-Oxopalmitoyl-CoA <=> Tetradecanoyl-CoA + Acetyl-CoA. Tetradecanoyl-CoA + Acetyl-CoA <=> CoA + 3-Oxopalmitoyl-CoA (R03991, EC 2.3.1.16). Catalysed by acetyl-CoA acyltransferase 2: yip2 (113799596); acetyl-CoA acyltransferase: Mtpbeta (113799500).
5. Tetradecanoyl-CoA => trans-Tetradec-2-enoyl-CoA. Tetradecanoyl-CoA + FAD <=> trans-Tetradec-2-enoyl-CoA + FADH2 (R03990, EC 1.3.3.6, 1.3.8.7, 1.3.8.9). Catalysed by acyl-CoA oxidase: 113794175; acyl-CoA dehydrogenase: Mcad, 113797959; very long chain acyl-CoA dehydrogenase: Acadvl.
6. trans-Tetradec-2-enoyl-CoA <=> (S)-3-Hydroxytetradecanoyl-CoA. (S)-3-Hydroxytetradecanoyl-CoA <=> trans-Tetradec-2-enoyl-CoA + H2O (R04740, EC 4.2.1.17). Catalysed by enoyl-CoA hydratase: Echs1; enoyl-CoA hydratase / long-chain 3-hydroxyacyl-CoA dehydrogenase: Mtpalpha.
7. (S)-3-Hydroxytetradecanoyl-CoA <=> 3-Oxotetradecanoyl-CoA. (S)-3-Hydroxytetradecanoyl-CoA + NAD+ <=> 3-Oxotetradecanoyl-CoA + NADH (R04739, EC 1.1.1.211, 1.1.1.35). Catalysed by 3-hydroxyacyl-CoA dehydrogenase: 113794498, 113794509; enoyl-CoA hydratase / long-chain 3-hydroxyacyl-CoA dehydrogenase: Mtpalpha.
8. 3-Oxotetradecanoyl-CoA <=> Lauroyl-CoA + Acetyl-CoA. Lauroyl-CoA + Acetyl-CoA <=> CoA + 3-Oxotetradecanoyl-CoA (R03858, EC 2.3.1.16). Catalysed by acetyl-CoA acyltransferase 2: yip2; acetyl-CoA acyltransferase: Mtpbeta.
9. Lauroyl-CoA => 2-trans-Dodecenoyl-CoA. Lauroyl-CoA + FAD <=> 2-trans-Dodecenoyl-CoA + FADH2 (R03857, EC 1.3.3.6, 1.3.8.7). Catalysed by acyl-CoA oxidase: 113794175; acyl-CoA dehydrogenase: Mcad, 113797959.
10. 2-trans-Dodecenoyl-CoA <=> (S)-3-Hydroxydodecanoyl-CoA. (S)-3-Hydroxydodecanoyl-CoA <=> 2-trans-Dodecenoyl-CoA + H2O (R04170, EC 4.2.1.17). Catalysed by enoyl-CoA hydratase: Echs1; enoyl-CoA hydratase / long-chain 3-hydroxyacyl-CoA dehydrogenase: Mtpalpha.
11. (S)-3-Hydroxydodecanoyl-CoA <=> 3-Oxododecanoyl-CoA. (S)-3-Hydroxydodecanoyl-CoA + NAD+ <=> 3-Oxododecanoyl-CoA + NADH + H+ (R04741, EC 1.1.1.211, 1.1.1.35). Catalysed by 3-hydroxyacyl-CoA dehydrogenase: 113794498, 113794509; enoyl-CoA hydratase / long-chain 3-hydroxyacyl-CoA dehydrogenase: Mtpalpha.
12. 3-Oxododecanoyl-CoA <=> Decanoyl-CoA + Acetyl-CoA. Decanoyl-CoA + Acetyl-CoA <=> CoA + 3-Oxododecanoyl-CoA (R04742, EC 2.3.1.16). Catalysed by acetyl-CoA acyltransferase 2: yip2; acetyl-CoA acyltransferase: Mtpbeta.
13. Decanoyl-CoA => trans-Dec-2-enoyl-CoA. Decanoyl-CoA + FAD <=> trans-Dec-2-enoyl-CoA + FADH2 (R04754, EC 1.3.3.6, 1.3.8.7). Catalysed by acyl-CoA oxidase: 113794175; acyl-CoA dehydrogenase: Mcad, 113797959.
14. trans-Dec-2-enoyl-CoA <=> (S)-Hydroxydecanoyl-CoA. (S)-Hydroxydecanoyl-CoA <=> trans-Dec-2-enoyl-CoA + H2O (R04744, EC 4.2.1.17). Catalysed by enoyl-CoA hydratase: Echs1; enoyl-CoA hydratase / long-chain 3-hydroxyacyl-CoA dehydrogenase: Mtpalpha.
15. (S)-Hydroxydecanoyl-CoA <=> 3-Oxodecanoyl-CoA. (S)-Hydroxydecanoyl-CoA + NAD+ <=> 3-Oxodecanoyl-CoA + NADH + H+ (R04743, EC 1.1.1.211, 1.1.1.35). Catalysed by 3-hydroxyacyl-CoA dehydrogenase: 113794498, 113794509; enoyl-CoA hydratase / long-chain 3-hydroxyacyl-CoA dehydrogenase: Mtpalpha.
16. 3-Oxodecanoyl-CoA <=> Octanoyl-CoA + Acetyl-CoA. Octanoyl-CoA + Acetyl-CoA <=> CoA + 3-Oxodecanoyl-CoA (R03778, EC 2.3.1.16). Catalysed by acetyl-CoA acyltransferase 2: yip2; acetyl-CoA acyltransferase: Mtpbeta.
17. Octanoyl-CoA => trans-Oct-2-enoyl-CoA. Octanoyl-CoA + FAD <=> trans-Oct-2-enoyl-CoA + FADH2 (R03777, EC 1.3.3.6, 1.3.8.7). Catalysed by acyl-CoA oxidase: 113794175; acyl-CoA dehydrogenase: Mcad, 113797959.
18. trans-Oct-2-enoyl-CoA <=> (S)-3-Hydroxyoctanoyl-CoA. (S)-3-Hydroxyoctanoyl-CoA <=> trans-Oct-2-enoyl-CoA + H2O (R04746, EC 4.2.1.17). Catalysed by enoyl-CoA hydratase: Echs1; enoyl-CoA hydratase / long-chain 3-hydroxyacyl-CoA dehydrogenase: Mtpalpha.
19. (S)-3-Hydroxyoctanoyl-CoA <=> 3-Oxooctanoyl-CoA. (S)-3-Hydroxyoctanoyl-CoA + NAD+ <=> 3-Oxooctanoyl-CoA + NADH + H+ (R04745, EC 1.1.1.211, 1.1.1.35). Catalysed by 3-hydroxyacyl-CoA dehydrogenase: 113794498, 113794509; enoyl-CoA hydratase / long-chain 3-hydroxyacyl-CoA dehydrogenase: Mtpalpha.
20. 3-Oxooctanoyl-CoA <=> Hexanoyl-CoA + Acetyl-CoA. Hexanoyl-CoA + Acetyl-CoA <=> CoA + 3-Oxooctanoyl-CoA (R04747, EC 2.3.1.16). Catalysed by acetyl-CoA acyltransferase 2: yip2; acetyl-CoA acyltransferase: Mtpbeta.
21. Hexanoyl-CoA => trans-Hex-2-enoyl-CoA. Hexanoyl-CoA + FAD <=> trans-Hex-2-enoyl-CoA + FADH2 (R04751, EC 1.3.3.6, 1.3.8.5, 1.3.8.7). Catalysed by acyl-CoA oxidase: 113794175; acyl-CoA dehydrogenase: Mcad, 113797959; short-chain 2-methylacyl-CoA dehydrogenase: 113793263.
22. trans-Hex-2-enoyl-CoA <=> (S)-Hydroxyhexanoyl-CoA. (S)-Hydroxyhexanoyl-CoA <=> trans-Hex-2-enoyl-CoA + H2O (R04749, EC 4.2.1.17). Catalysed by enoyl-CoA hydratase: Echs1; enoyl-CoA hydratase / long-chain 3-hydroxyacyl-CoA dehydrogenase: Mtpalpha.
23. (S)-Hydroxyhexanoyl-CoA <=> 3-Oxohexanoyl-CoA. (S)-Hydroxyhexanoyl-CoA + NAD+ <=> 3-Oxohexanoyl-CoA + NADH + H+ (R04748, EC 1.1.1.211, 1.1.1.35). Catalysed by 3-hydroxyacyl-CoA dehydrogenase: 113794498, 113794509; enoyl-CoA hydratase / long-chain 3-hydroxyacyl-CoA dehydrogenase: Mtpalpha.
24. 3-Oxohexanoyl-CoA <=> Butanoyl-CoA + Acetyl-CoA. Acetyl-CoA + Butanoyl-CoA <=> CoA + 3-Oxohexanoyl-CoA (R01177, EC 2.3.1.16, 2.3.1.9). Catalysed by acetyl-CoA C-acetyltransferase: 113790110, 113790873, Acat1 (113799592); acetyl-CoA acyltransferase 2: yip2; acetyl-CoA acyltransferase: Mtpbeta.
25. Butanoyl-CoA <=> Crotonoyl-CoA. Butanoyl-CoA + FAD <=> FADH2 + Crotonoyl-CoA (R01175, EC 1.3.3.6, 1.3.8.7). Catalysed by acyl-CoA oxidase: 113794175; acyl-CoA dehydrogenase: Mcad, 113797959; short-chain 2-methylacyl-CoA dehydrogenase: 113793263.
26. Crotonoyl-CoA <=> (S)-3-Hydroxybutanoyl-CoA. (S)-3-Hydroxybutanoyl-CoA <=> Crotonoyl-CoA + H2O (R03026, EC 4.2.1.17). Catalysed by enoyl-CoA hydratase: Echs1; enoyl-CoA hydratase / long-chain 3-hydroxyacyl-CoA dehydrogenase: Mtpalpha.
27. (S)-3-Hydroxybutanoyl-CoA <=> Acetoacetyl-CoA. (S)-3-Hydroxybutanoyl-CoA + NAD+ <=> Acetoacetyl-CoA + NADH + H+ (R01975, EC 1.1.1.35). Catalysed by 3-hydroxyacyl-CoA dehydrogenase: 113794498, 113794509.
28. Acetoacetyl-CoA <=> Acetyl-CoA. 2 Acetyl-CoA <=> CoA + Acetoacetyl-CoA (R00238, EC 2.3.1.16, 2.3.1.9). Catalysed by acetyl-CoA C-acetyltransferase: 113790110, 113790873, Acat1; acetyl-CoA acyltransferase 2: yip2; acetyl-CoA acyltransferase: Mtpbeta.

Fatty acid elongation in mitochondria (module M00085, complete in this genome)
1. Acyl-CoA + Acetyl-CoA => 3-Oxoacyl-CoA. Acyl-CoA + Acetyl-CoA <=> CoA + 3-Oxoacyl-CoA (R00391, EC 2.3.1.16). Catalysed by acetyl-CoA acyltransferase 2: yip2; acetyl-CoA acyltransferase: Mtpbeta.
2. 3-Oxoacyl-CoA => (3S)-3-Hydroxyacyl-CoA. (3S)-3-Hydroxyacyl-CoA + NAD+ <=> 3-Oxoacyl-CoA + NADH + H+ (R01778, EC 1.1.1.211, 1.1.1.35). Catalysed by 3-hydroxyacyl-CoA dehydrogenase: 113794498, 113794509; enoyl-CoA hydratase / long-chain 3-hydroxyacyl-CoA dehydrogenase: Mtpalpha.
3. (3S)-3-Hydroxyacyl-CoA => trans-2,3-Dehydroacyl-CoA. (3S)-3-Hydroxyacyl-CoA <=> trans-2,3-Dehydroacyl-CoA + H2O (R02685, EC 4.2.1.17). Catalysed by enoyl-CoA hydratase: Echs1; enoyl-CoA hydratase / long-chain 3-hydroxyacyl-CoA dehydrogenase: Mtpalpha.
4. trans-2,3-Dehydroacyl-CoA => Acyl-CoA. Acyl-CoA + NADP+ <=> trans-2,3-Dehydroacyl-CoA + NADPH + H+ (R07162, EC 1.3.1.38). Catalysed by mitochondrial enoyl-[acyl-carrier protein] reductase / trans-2-enoyl-CoA reductase: 113794589.
5. From the substrate of step 1: Butanoyl-CoA + Acetyl-CoA <=> 3-Oxohexanoyl-CoA. Reaction R01177 (113790110, 113790873, Acat1, yip2, Mtpbeta), as in step 24 of module M00087.
6. 3-Oxohexanoyl-CoA <=> (S)-Hydroxyhexanoyl-CoA. Reaction R04748 (113794498, 113794509, Mtpalpha), as in step 23 of module M00087.
7. (S)-Hydroxyhexanoyl-CoA <=> trans-Hex-2-enoyl-CoA. Reaction R04749 (Echs1, Mtpalpha), as in step 22 of module M00087.
8. trans-Hex-2-enoyl-CoA => Hexanoyl-CoA. trans-Hex-2-enoyl-CoA + NADPH + H+ <=> Hexanoyl-CoA + NADP+ (R06985, EC 1.3.1.38). Catalysed by mitochondrial enoyl-[acyl-carrier protein] reductase / trans-2-enoyl-CoA reductase: 113794589.
9. Hexanoyl-CoA + Acetyl-CoA <=> 3-Oxooctanoyl-CoA. Reaction R04747 (yip2, Mtpbeta), as in step 20 of module M00087.
10. 3-Oxooctanoyl-CoA <=> (S)-3-Hydroxyoctanoyl-CoA. Reaction R04745 (113794498, 113794509, Mtpalpha), as in step 19 of module M00087.
11. (S)-3-Hydroxyoctanoyl-CoA <=> trans-Oct-2-enoyl-CoA. Reaction R04746 (Echs1, Mtpalpha), as in step 18 of module M00087.
12. trans-Oct-2-enoyl-CoA => Octanoyl-CoA. Octanoyl-CoA + NADP+ <=> trans-Oct-2-enoyl-CoA + NADPH + H+ (R03776, EC 1.3.1.38). Catalysed by mitochondrial enoyl-[acyl-carrier protein] reductase / trans-2-enoyl-CoA reductase: 113794589.
13. Octanoyl-CoA + Acetyl-CoA <=> 3-Oxodecanoyl-CoA. Reaction R03778 (yip2, Mtpbeta), as in step 16 of module M00087.
14. 3-Oxodecanoyl-CoA <=> (S)-Hydroxydecanoyl-CoA. Reaction R04743 (113794498, 113794509, Mtpalpha), as in step 15 of module M00087.
15. (S)-Hydroxydecanoyl-CoA <=> trans-Dec-2-enoyl-CoA. Reaction R04744 (Echs1, Mtpalpha), as in step 14 of module M00087.
16. trans-Dec-2-enoyl-CoA => Decanoyl-CoA. Decanoyl-CoA + NADP+ <=> trans-Dec-2-enoyl-CoA + NADPH + H+ (R04753, EC 1.3.1.38). Catalysed by mitochondrial enoyl-[acyl-carrier protein] reductase / trans-2-enoyl-CoA reductase: 113794589.
17. Decanoyl-CoA + Acetyl-CoA <=> 3-Oxododecanoyl-CoA. Reaction R04742 (yip2, Mtpbeta), as in step 12 of module M00087.
18. 3-Oxododecanoyl-CoA <=> (S)-3-Hydroxydodecanoyl-CoA. Reaction R04741 (113794498, 113794509, Mtpalpha), as in step 11 of module M00087.
19. (S)-3-Hydroxydodecanoyl-CoA <=> 2-trans-Dodecenoyl-CoA. Reaction R04170 (Echs1, Mtpalpha), as in step 10 of module M00087.
20. 2-trans-Dodecenoyl-CoA => Lauroyl-CoA. Lauroyl-CoA + NADP+ <=> 2-trans-Dodecenoyl-CoA + NADPH + H+ (R03856, EC 1.3.1.38). Catalysed by mitochondrial enoyl-[acyl-carrier protein] reductase / trans-2-enoyl-CoA reductase: 113794589.
21. Lauroyl-CoA + Acetyl-CoA <=> 3-Oxotetradecanoyl-CoA. Reaction R03858 (yip2, Mtpbeta), as in step 8 of module M00087.
22. 3-Oxotetradecanoyl-CoA <=> (S)-3-Hydroxytetradecanoyl-CoA. Reaction R04739 (113794498, 113794509, Mtpalpha), as in step 7 of module M00087.
23. (S)-3-Hydroxytetradecanoyl-CoA <=> trans-Tetradec-2-enoyl-CoA. Reaction R04740 (Echs1, Mtpalpha), as in step 6 of module M00087.
24. trans-Tetradec-2-enoyl-CoA => Tetradecanoyl-CoA. Tetradecanoyl-CoA + NADP+ <=> trans-Tetradec-2-enoyl-CoA + NADPH + H+ (R03989, EC 1.3.1.38). Catalysed by mitochondrial enoyl-[acyl-carrier protein] reductase / trans-2-enoyl-CoA reductase: 113794589.
25. Tetradecanoyl-CoA + Acetyl-CoA <=> 3-Oxopalmitoyl-CoA. Reaction R03991 (yip2, Mtpbeta), as in step 4 of module M00087.
26. 3-Oxopalmitoyl-CoA <=> (S)-3-Hydroxyhexadecanoyl-CoA. Reaction R04737 (113794498, 113794509, Mtpalpha), as in step 3 of module M00087.
27. (S)-3-Hydroxyhexadecanoyl-CoA <=> trans-Hexadec-2-enoyl-CoA. Reaction R04738 (Echs1, Mtpalpha), as in step 2 of module M00087.
28. trans-Hexadec-2-enoyl-CoA => Palmitoyl-CoA. Palmitoyl-CoA + NADP+ <=> trans-Hexadec-2-enoyl-CoA + NADPH + H+ (R01278, EC 1.3.1.38). Catalysed by mitochondrial enoyl-[acyl-carrier protein] reductase / trans-2-enoyl-CoA reductase: 113794589.

Fatty acid biosynthesis, initiation (module M00082, complete in this genome)
1. Acetyl-CoA => Malonyl-CoA. ATP + Acetyl-CoA + HCO3- <=> ADP + Orthophosphate + Malonyl-CoA (R00742, EC 6.4.1.2). Catalysed by acetyl-CoA carboxylase / biotin carboxylase 1: ACC (113793363).
2. Malonyl-CoA => Malonyl-[acyl-carrier protein]. Malonyl-CoA + Acyl-carrier protein <=> CoA + Malonyl-[acyl-carrier protein] (R01626, EC 2.3.1.39, 2.3.1.85). Catalysed by [acyl-carrier-protein] S-malonyltransferase: beg (113799514); fatty acid synthase, animal type: 113788529, 113789596, FASN1, 113792212, 113794834.
3. From the substrate of step 1: Acetyl-CoA => Acetyl-[acyl-carrier protein]. Acetyl-CoA + Acyl-carrier protein <=> CoA + Acetyl-[acyl-carrier protein] (R01624, EC 2.3.1.85). Catalysed by fatty acid synthase, animal type: 113788529, 113789596, FASN1, 113792212, 113794834.
4. Acetyl-[acyl-carrier protein] + Malonyl-[acyl-carrier protein] => Acetoacetyl-[acp]. Reaction R04355 (113788529, 113789596, FASN1, 113792212, 113794834, 113788815), as in step 1 of module M00083.

Further reactions
- (6Z,9Z,12Z,15Z,18Z,21Z)-Tetracosahexaenoyl-CoA => (2E,6Z,9Z,12Z,15Z,18Z,21Z)-Tetracosaheptaenoyl-CoA. (6Z,9Z,12Z,15Z,18Z,21Z)-Tetracosahexaenoyl-CoA + Oxygen <=> (2E,6Z,9Z,12Z,15Z,18Z,21Z)-Tetracosaheptaenoyl-CoA + Hydrogen peroxide (R07934, EC 1.3.3.6). Catalysed by acyl-CoA oxidase: 113794175.
- (6Z,9Z,12Z,15Z,18Z)-Tetracosapentaenoyl-CoA => (2E,6Z,9Z,12Z,15Z,18Z)-Tetracosahexaenoyl-CoA. (6Z,9Z,12Z,15Z,18Z)-Tetracosapentaenoyl-CoA + Oxygen <=> (2E,6Z,9Z,12Z,15Z,18Z)-Tetracosahexaenoyl-CoA + Hydrogen peroxide (R07950, EC 1.3.3.6). Catalysed by acyl-CoA oxidase: 113794175.
- Hexadecanoic acid => Palmitoyl-CoA. ATP + Hexadecanoic acid + CoA <=> AMP + Palmitoyl-CoA + Diphosphate (R01280, EC 6.2.1.3). Catalysed by long-chain-fatty-acid---CoA ligase: 113789249, 113790936, 113792739, 113793040, 113793574, 113794581, 113794638, 113794726, 113794890, 113795924, 113796824, 113797287, 113797288, 113797289, 113797506, 113798164, 113798928, 113799366.
- Hexadecanoyl-[acp] => Hexadecanoic acid. Hexadecanoyl-[acp] + H2O <=> Acyl-carrier protein + Hexadecanoic acid (R01706, EC 2.3.1.85). Catalysed by fatty acid synthase, animal type: 113788529, 113789596, FASN1, 113792212, 113794834.
- Hexadecanoyl-[acp] => 3-Oxostearoyl-[acp]. Hexadecanoyl-[acp] + Malonyl-[acyl-carrier protein] <=> 3-Oxostearoyl-[acp] + Acyl-carrier protein + CO2 (R07762, EC 2.3.1.179, 2.3.1.199). Catalysed by 3-oxoacyl-[acyl-carrier-protein] synthase II: 113788815; elongation of very long chain fatty acids protein 6: 113788432, 113788434, 113788448, 113788449, 113789170, 113791112, 113791115, 113791116, 113793021, 113797054, 113797230.
- Palmitoyl-CoA => Hexadecanoic acid. Palmitoyl-CoA + H2O <=> CoA + Hexadecanoic acid (R01274, EC 3.1.2.22). Catalysed by palmitoyl-protein thioesterase: 113795664.
- Palmitoyl-CoA => 3-Oxostearoyl-CoA. Malonyl-CoA + Palmitoyl-CoA <=> 3-Oxostearoyl-CoA + CoA + CO2 (R07758, EC 2.3.1.199). Catalysed by elongation of very long chain fatty acids protein 6: 113788432, 113788434, 113788448, 113788449, 113789170, 113791112, 113791115, 113791116, 113793021, 113797054, 113797230.
- 3-Oxostearoyl-CoA => 3-Hydroxyoctadecanoyl-CoA. 3-Oxostearoyl-CoA + NADPH + H+ <=> 3-Hydroxyoctadecanoyl-CoA + NADP+ (R07759, EC 1.1.1.330). Catalysed by 17beta-estradiol 17-dehydrogenase / very-long-chain 3-oxoacyl-CoA reductase: 113790057, 113791371, 113791428, 113791430, 113791908, 113794733, 113799518, 113799587.
- 3-Hydroxyoctadecanoyl-CoA => (2E)-Octadecenoyl-CoA. 3-Hydroxyoctadecanoyl-CoA <=> (2E)-Octadecenoyl-CoA + H2O (R07760, EC 4.2.1.134). Catalysed by very-long-chain (3R)-3-hydroxyacyl-CoA dehydratase: Hacd1 (113789180), Hacd2 (113797446).
- (2E)-Octadecenoyl-CoA => Stearoyl-CoA. (2E)-Octadecenoyl-CoA + NADPH + H+ <=> Stearoyl-CoA + NADP+ (R07761, EC 1.3.1.93). Catalysed by very-long-chain enoyl-CoA reductase: 113796694, Sc2 (113799520).
- Links Stearoyl-CoA and Oleoyl-CoA. Stearoyl-CoA + 2 Ferrocytochrome b5 + Oxygen + 2 H+ <=> Oleoyl-CoA + 2 Ferricytochrome b5 + 2 H2O (R02222, EC 1.14.19.1). Catalysed by stearoyl-CoA desaturase (Delta-9 desaturase): 113789858, 113791284, 113794346, 113795456, 113795652, 113796280, 113796446, 113796447, epsilonCOP (113798338), 113799253.

Other genes on the map
- 113792444: elongation of very long chain fatty acids protein 1-like [K10247; EC 2.3.1.199]
- 113789045: elongation of very long chain fatty acids protein AAEL008004-like [K10249; EC 2.3.1.199]
- 113794805: LOW QUALITY PROTEIN: elongation of very long chain fatty acids protein AAEL008004-like [K10249; EC 2.3.1.199]
- 113797236: elongation of very long chain fatty acids protein 4-like [K10249; EC 2.3.1.199]
- 113798159: elongation of very long chain fatty acids protein AAEL008004-like [K10249; EC 2.3.1.199]
- 113799467: elongation of very long chain fatty acids protein 4-like [K10249; EC 2.3.1.199]
- 113791931: elongation of very long chain fatty acids protein 7-like isoform X1 [K10250; EC 2.3.1.199]
- 113793004: elongation of very long chain fatty acids protein 7-like isoform X1 [K10250; EC 2.3.1.199]
- 113798158: elongation of very long chain fatty acids protein 7-like [K10250; EC 2.3.1.199]

Modules complete in this genome
- beta-Oxidation, acyl-CoA synthesis (M00086)
- Fatty acid elongation in endoplasmic reticulum (M00415)
- Fatty acid biosynthesis, initiation (M00082)
- Fatty acid biosynthesis, elongation (M00083)
- Fatty acid elongation in mitochondria (M00085)
- beta-Oxidation (M00087)
